A KEGG organism pathway
Organism: Sulfitobacter sp. JL08 (Prokaryotes > Bacteria > Alphaproteobacteria > Sulfitobacter)
Genes are placed on KEGG's reference pathway by orthology. The organism may not use every step.

Reaction sequence 1 (genes listed for only part of it):
1) L-Lysine => 5-Aminopentanamide. Reaction R00449. No gene is listed for this step.
2) 5-Aminopentanamide => 5-Aminopentanoate. Reaction R02273. No gene is listed for this step.
3) 5-Aminopentanoate <=> 5-Oxopentanoate. 5-Aminopentanoate + 2-Oxoglutarate <=> 5-Oxopentanoate + L-Glutamate (R02274, EC 2.6.1.48). Catalysed by 4-aminobutyrate aminotransferase / (S)-3-amino-2-methylpropionate transaminase / 5-aminovalerate transaminase: gabT (C1J05_15670).
4) 5-Oxopentanoate <=> Glutarate. 5-Oxopentanoate + NAD+ + H2O <=> Glutarate + NADH + H+ (R02401, EC 1.2.1.20). Catalysed by succinate-semialdehyde dehydrogenase / glutarate-semialdehyde dehydrogenase: gabD (C1J05_19460), C1J05_13815.
5) Glutarate + 2-Oxoglutarate => (S)-2-Hydroxyglutarate + Succinate. Reaction R12216. No gene is listed for this step.
6) (S)-2-Hydroxyglutarate => 2-Oxoglutarate. Reaction R12217. No gene is listed for this step.
7) From the product of step 4: Glutarate => Glutaryl-CoA. Glutarate + Succinyl-CoA <=> Glutaryl-CoA + Succinate (R13035, EC 2.8.3.-). Catalysed by glutaryl-CoA transferase: C1J05_19465.
8) Glutaryl-CoA => Crotonoyl-CoA. Glutaryl-CoA + Electron-transferring flavoprotein <=> Crotonoyl-CoA + Reduced electron-transferring flavoprotein + CO2 (R02488, EC 1.3.8.6). Catalysed by glutaryl-CoA dehydrogenase: C1J05_10175.
9) Crotonoyl-CoA => (S)-3-Hydroxybutanoyl-CoA. (S)-3-Hydroxybutanoyl-CoA <=> Crotonoyl-CoA + H2O (R03026, EC 4.2.1.17). Catalysed by 3-hydroxyacyl-CoA dehydrogenase / enoyl-CoA hydratase / 3-hydroxybutyryl-CoA epimerase: C1J05_15965.
10) (S)-3-Hydroxybutanoyl-CoA <=> Acetoacetyl-CoA. (S)-3-Hydroxybutanoyl-CoA + NAD+ <=> Acetoacetyl-CoA + NADH + H+ (R01975, EC 1.1.1.35). Catalysed by 3-hydroxyacyl-CoA dehydrogenase / enoyl-CoA hydratase / 3-hydroxybutyryl-CoA epimerase: C1J05_15965.
11) Acetoacetyl-CoA => Acetyl-CoA. 2 Acetyl-CoA <=> CoA + Acetoacetyl-CoA (R00238, EC 2.3.1.9). Catalysed by acetyl-CoA C-acetyltransferase: C1J05_21050, C1J05_18935, C1J05_18245, C1J05_00570, C1J05_15960.

Further reactions:
* [Dihydrolipoyllysine-residue succinyltransferase] S-glutaryldihydrolipoyllysine => Glutaryl-CoA. Glutaryl-CoA + Enzyme N6-(dihydrolipoyl)lysine <=> CoA + [Dihydrolipoyllysine-residue succinyltransferase] S-glutaryldihydrolipoyllysine (R02571, EC 2.3.1.61). Catalysed by 2-oxoglutarate dehydrogenase E2 component (dihydrolipoamide succinyltransferase): C1J05_18145.
* Enzyme N6-(dihydrolipoyl)lysine => Enzyme N6-(lipoyl)lysine. Enzyme N6-(dihydrolipoyl)lysine + NAD+ <=> Enzyme N6-(lipoyl)lysine + NADH + H+ (R07618, EC 1.8.1.4). Catalysed by dihydrolipoyl dehydrogenase: lpdA (C1J05_08865), lpdA (C1J05_18155), C1J05_02835.
* 5-Aminopentanal => 5-Aminopentanoate. 5-Aminopentanal + NAD+ + H2O <=> 5-Aminopentanoate + NADH + H+ (R12215, EC 1.2.1.19). Catalysed by aminobutyraldehyde dehydrogenase: C1J05_06335.
* L-Lysine => N6-(L-1,3-Dicarboxypropyl)-L-lysine. N6-(L-1,3-Dicarboxypropyl)-L-lysine + NAD+ + H2O <=> L-Lysine + 2-Oxoglutarate + NADH + H+ (R00715, EC 1.5.1.7). Catalysed by saccharopine dehydrogenase (NAD+, L-lysine forming): C1J05_00895.
* D-Lysine <=> 6-Amino-2-oxohexanoate. D-Lysine + 2-Oxo acid <=> 6-Amino-2-oxohexanoate + D-Amino acid (R02851, EC 2.6.1.21). Catalysed by D-alanine transaminase: C1J05_00995.
* 4-Trimethylammoniobutanal => 4-Trimethylammoniobutanoate. 4-Trimethylammoniobutanal + NAD+ + H2O <=> 4-Trimethylammoniobutanoate + NADH + H+ (R03283, EC 1.2.1.3). Catalysed by aldehyde dehydrogenase (NAD+): C1J05_00245, C1J05_00655, C1J05_00785.
* 4-Trimethylammoniobutanoate => Carnitine. 4-Trimethylammoniobutanoate + 2-Oxoglutarate + Oxygen <=> Carnitine + Succinate + CO2 (R02397, EC 1.14.11.1). Catalysed by gamma-butyrobetaine dioxygenase: C1J05_04130.

Compounds on the reference map, across all species:
Acetyl-CoA; 2-Oxoglutarate; Glycine; Succinate; L-Lysine; Thiamin diphosphate; Butanoyl-CoA; Acetoacetate; 2-Oxoadipate; Acetoacetyl-CoA; L-Pipecolate; 5-Aminopentanoate; N6-(L-1,3-Dicarboxypropyl)-L-lysine; (S)-2,3,4,5-Tetrahydropyridine-2-carboxylate; Carnitine; Glutarate; Glutaryl-CoA; D-Lysine; Crotonoyl-CoA; L-2-Aminoadipate; 5-Aminopentanamide; (R)-2-Hydroxyglutarate; (3S)-3,6-Diaminohexanoate; (S)-3-Hydroxybutanoyl-CoA; 4-Trimethylammoniobutanal; 4-Trimethylammoniobutanoate; (3S,5S)-3,5-Diaminohexanoate; Procollagen 5-hydroxy-L-lysine; (3S)-3-Hydroxy-N6,N6,N6-trimethyl-L-lysine; Cadaverine; Protein lysine; N6-Acetyl-L-lysine; 5-Acetamidopentanoate; (S)-2-Hydroxyglutarate; 6-Amino-2-oxohexanoate; 5-Oxopentanoate; 5-Phosphooxy-L-lysine; (S)-5-Amino-3-oxohexanoic acid; N6,N6,N6-Trimethyl-L-lysine; D-Lysopine; L-2-Aminoadipate 6-semialdehyde; Delta1-Piperideine-2-carboxylate; 5-(D-Galactosyloxy)-L-lysine-procollagen; (2R,5S)-2,5-Diaminohexanoate; L-3-Aminobutyryl-CoA; Protein N6-methyl-L-lysine; Protein N6,N6-dimethyl-L-lysine; Protein N6,N6,N6-trimethyl-L-lysine; 6-Acetamido-2-oxohexanoate; 2-Amino-5-oxohexanoate; [Dihydrolipoyllysine-residue succinyltransferase] S-glutaryldihydrolipoyllysine; 5-Aminopentanal; Enzyme N6-(lipoyl)lysine; Enzyme N6-(dihydrolipoyl)lysine; L-Hydroxylysine; 4-Carboxy-1-hydroxybutyryl-ThPP

Name of this pathway: Lysine degradation - Sulfitobacter sp. JL08
KEGG pathway suli00310
Class: Metabolism > Amino acid metabolism

Related pathways:
* Citrate cycle (TCA cycle); Lysine biosynthesis; Penicillin and cephalosporin biosynthesis; Biotin metabolism
